KBase model GCF_000819445.1: Oxidative Phosphorylation
Organism: Corynebacterium humireducens NBRC 106098 = DSM 45392
7 reactions and 9 genes.
The model file names no subsystems; reactions are grouped by the subsystem or pathway that their identifiers have in BiGG, VMH, KEGG or MetaCyc, so a group may be only a fragment of its pathway.

reaction | equation | compartment | EC | gene rule | PMID
rxn10118_c0: hydrogenase (ubiquinone-8: 2 protons) | 2 H+ [cytosol] + H2 [cytosol] + Ubiquinone-8 [cytosol] -> 2 H+ [extracellular space] + Ubiquinol-8 [cytosol] | several | 1.18.99.1 | B842_RS10970 | -
rxn10126_c0: succinate dehyrdogenase | FADH2 + Ubiquinone-8 -> FAD + H+ + Ubiquinol-8 | cytosol | - | B842_RS01320 and B842_RS01315 | -
rxn08976_c0: quinone reductase | NADH + H+ + 2-Demethylmenaquinone 8 -> NAD + 2-Demethylmenaquinol 8 | cytosol | 1.6.5.2, 1.6.5.3 | B842_RS07065 | -
rxn08792_c0: lactate oxidation | L-Lactate + Ubiquinone-8 -> Pyruvate + Ubiquinol-8 | cytosol | 1.1.2.3 | B842_RS12405 | -
rxn08971_c0: NADH dehydrogenase (menaquinone-8 & 0 protons) | NADH + H+ + Menaquinone 8 -> NAD + Menaquinol 8 | cytosol | 1.6.5.3 | B842_RS07065 | -
rxn10806_c0: cytochrome oxidase bd (menaquinol-8: 2 protons) | 0.5 O2 [cytosol] + 2 H+ [cytosol] + Menaquinol 8 [cytosol] -> H2O [cytosol] + 2 H+ [extracellular space] + Menaquinone 8 [cytosol] | several | - | B842_RS09005 or B842_RS10970 or B842_RS09010 or B842_RS10975 or B842_RS01310 | -
rxn08793_c0: L-Lactate dehydrogenase (menaquinone) | L-Lactate + Menaquinone 8 -> Pyruvate + Menaquinol 8 | cytosol | 1.1.2.3 | B842_RS12405 | -